Peptidoglycan biosynthesis in Arabidopsis thaliana
Subsystem of Arabidopsis (sysbiolux/ISB705MetabolicNetworkModeling), a genome-scale metabolic model of Arabidopsis thaliana. It holds 3 reactions and 5 genes.
The model file names no subsystems; reactions are grouped by the subsystem or pathway that their identifiers have in BiGG, VMH, KEGG or MetaCyc, so a group may be only a fragment of its pathway.

- UDP-N-acetyl-D-glucosamine + Undecaprenyl-diphospho-N-acetylmuramoyl-L-alanyl-D-glutamyl-meso-2,6-diaminopimeloyl-D-alanyl-D-alanine -> UDP + Undecaprenyl-diphospho-N-acetylmuramoyl-(N-acetylglucosamine)-L-alanyl-D-glutamyl-meso-2,6-diaminopimeloyl-D-alanyl-D-alanine in the cytosol. glycosyl transferase family 28 protein, encoded by AT1G73740.
- MurAc(oyl-L-Ala-D-gamma-Glu-L-Lys-D-Ala-D-Ala)-diphospho-undecaprenol + UDP-N-acetyl-D-glucosamine <-> UDP + Undecaprenyl-diphospho-N-acetylmuramoyl-(N-acetylglucosamine)-L-alanyl-gamma-D-glutamyl-L-lysyl-D-alanyl-D-alanine in the cytosol. glycosyl transferase family 28 protein, encoded by AT1G73740.
- ATP_c + NH3_c + Undecaprenyl-diphospho-N-acetylmuramoyl-(N-acetylglucosamine)-L-alanyl-gamma-D-glutamyl-L-lysyl-D-alanyl-D-alanine -> ADP_c + Orthophosphate_c + Undecaprenyl-diphospho-N-acetylmuramoyl-(N-acetylglucosamine)-L-alanyl-D-isoglutaminyl-L-lysyl-D-alanyl-D-alanine in the cytosol. glutamine synthetase, putative, encoded by GLN1;5 [AT1G48470] or GLN1.3 [AT3G17820] or GS2 [AT5G35630] or GSR 1 [AT5G37600].

Genes: GLN1;5, GLN1.3, GS2, GSR 1, AT1G73740